One subsystem of AGORA2 Lactobacillus paracasei CRF28, a genome-scale metabolic model of Lactobacillus paracasei CRF28, version 2.01: 51 reactions and 38 genes.
Reactions are grouped by the subsystem they have in other AGORA2 strains.

1. dTDP-4-amino-4,6-dideoxy-D-glucose ammonia-lyase(dTDP-3-oxo-4,6-dideoxy-D-glucose-forming)
   dTDP-4-amino-4,6-dideoxy-D-galactose ⇌ dTDP-3-oxo-4,6-dideoxy-D-glucose + Ammonium  (cytoplasm)
   Genes: LCACRF28_RS12265 or WP_003583163.1

2. R07384
   CMP + 2 proton + Plasmenylethanolamine ⇌ 1-Alkenyl-2-acylglycerol + CDP-ethanolamine(1-)  (cytoplasm)
   Genes: WP_003565157.1 or LCACRF28_RS08320

3. CDP-glycerol polyglycerophosphate glycerophosphotransferase
   N-Acetyl-beta-D-mannosaminyl-1,4-N-acetyl-D- glucosaminyldiphosphoundecaprenol + 45 CDPglycerol ⇌ 45 CMP + 45 proton + Prenol-45n teichoic acid  (cytoplasm)

4. D-alanine-polyphosphoribitol ligase
   45 D-alanine + 45 ATP + Prenol-45n teichoic acid → 45 AMP + 45 Water + 45 Diphosphate + Prenol-45n teichoic acid-alanine substituted  (cytoplasm)
   Genes: LCACRF28_RS10475 and (WP_003564027.1 or LCACRF28_RS10480) and LCACRF28_RS10490 and LCACRF28_RS10485

5. Teichoic acid D-alanine substituted export
   Peptidoglycan polymer (n-1 subunits) + Prenol-45n teichoic acid-alanine substituted ⇌ glycerol teichoic acid (n=45), linked, D-ala substituted + Undecaprenyl phosphate  (cytoplasm)

6. UDP-N-acetylglucosamine:undecaprenylphosphate N-acetylglucosamine -1-phosphate transferase, EC 2.7.8.33
   UDP-N-acetyl-alpha-D-glucosamine(2-) + Undecaprenyl phosphate → UMP + Undecaprenyl diphospho N-acetyl-glucosamine  (cytoplasm)

7. Minor teichoic acid synthesis (n=30)
   Water + 30 UDP-N-acetyl-D-galactosamine(2-) + 30 UDPglucose ⇌ minor teichoic acid (acetylgalactosamine glucose phosphate, n=30) + 30 UDP + 30 UMP  (cytoplasm)

8. phospho-N-acetylmuramoyl-pentapeptide-transferase (gamma-glutamate), EC 2.7.8.13
   UDP-N-acetylmuramoyl-L-alanyl-gamma-D-glutamyl-L-lysyl-D-alanyl-D-alanine + Undecaprenyl phosphate → Undecaprenyl-diphospho-N-acetylmuramoyl-L-alanyl-gamma-D-glutamyl-L-lysyl-D-alanyl-D-alanine + UMP  (cytoplasm)
   Genes: LCACRF28_RS08320 or WP_003565157.1

9. phospho-N-acetylmuramoyl-pentapeptide-transferase (meso-2,6-diaminopimelate), EC 2.7.8.13
   Undecaprenyl phosphate + UDP-N-acetylmuramoyl-L-alanyl-D-glutamyl-meso-2,6-diaminopimeloyl-D-alanyl-D-alanine → Undecaprenyl-diphospho-N-acetylmuramoyl-L-alanyl-D-glutamyl-meso-2,6-diaminopimeloyl-D-alanyl-D-alanine + UMP  (cytoplasm)
   Genes: LCACRF28_RS08320 or WP_003565157.1

10. UDP-N-acetylglucosamine-N-acetylmuramyl-(pentapeptide)pyrophosphoryl-undecaprenol N-acetylglucosamine transferase, EC 2.4.1.227
   UDP-N-acetyl-alpha-D-glucosamine(2-) + Undecaprenyl-diphospho-N-acetylmuramoyl-L-alanyl-D-glutamyl-meso-2,6-diaminopimeloyl-D-alanyl-D-alanine → proton + Undecaprenyl-diphospho-N-acetylmuramoyl-(N-acetylglucosamine)-L-ala-D-glu-meso-2,6-diaminopimeloyl-D-ala-D-ala + UDP  (cytoplasm)

11. glutamine synthetase (uaagmda), EC 6.3.1.2
   ATP + Ammonium + Undecaprenyl-diphospho-N-acetylmuramoyl-(N-acetylglucosamine)-L-ala-D-glu-meso-2,6-diaminopimeloyl-D-ala-D-ala → ADP + proton + hydrogenphosphate + Undecaprenyl-diphospho-N-acetylmuramoyl-(N-acetylglucosamine)-L-alanyl-D-glutaminyl-meso-2,6-diaminopimeloyl-D-alanyl-D-alanine  (cytoplasm)
   Genes: LCACRF28_RS06545

12. Peptidoglycan subunit synthesis
   Peptidoglycan polymer (n-1 subunits) + proton + Undecaprenyl-diphospho-N-acetylmuramoyl-(N-acetylglucosamine)-L-ala-D-glu-meso-2,6-diaminopimeloyl-D-ala-D-ala → Peptidoglycan polymer (n subunits) + Carbon dioxide + Undecaprenyl diphosphate  (cytoplasm)
   Genes: LCACRF28_RS07340

13. undecaprenyl-diphosphatase, EC 3.6.1.27
   Water + Undecaprenyl diphosphate → proton + hydrogenphosphate + Undecaprenyl phosphate  (cytoplasm)
   Genes: LCACRF28_RS10035 or WP_003564150.1

14. Teichoic acid glucose substituted export
   Peptidoglycan polymer (n-1 subunits) + Prenol-45n teichoic acid-glucose substituted ⇌ glycerol teichoic acid (n=45), linked, glucose substituted + Undecaprenyl phosphate  (cytoplasm)

15. Teichoic acid unsubstituted export
   Peptidoglycan polymer (n-1 subunits) + Prenol-45n teichoic acid ⇌ glycerol teichoic acid (n=45), linked, unsubstituted + Undecaprenyl phosphate  (cytoplasm)

16. Polyglycerol-phosphate alpha-glucosyltransferase
   Prenol-45n teichoic acid + 45 UDPglucose ⇌ 45 proton + Prenol-45n teichoic acid-glucose substituted + 45 UDP  (cytoplasm)
   Genes: LCACRF28_RS10095 or WP_050553266.1 or WP_003588003.1 or LCACRF28_RS07050 or LCACRF28_RS10100 or LCACRF28_RS12445 or WP_003583911.1 or LCACRF28_RS07040 or WP_003584524.1

17. Ethanolamine ammonia-lyase, EC 4.3.1.7
   Ethanolamine → Acetaldehyde + Ammonium  (cytoplasm)
   Genes: WP_003566506.1 or LCACRF28_RS04615

18. glucosamine-1-phosphate N-acetyltransferase, EC 2.3.1.157
   Acetyl-CoA + D-Glucosamine 1-phosphate → N-Acetyl-D-glucosamine 1-phosphate + Coenzyme A + proton  (cytoplasm)
   Genes: 1051654.3.2705_5_4.peg

19. glutamine synthetase (uaaAgld), EC 6.3.1.2
   ATP + Ammonium + Undecaprenyl-diphospho-N-acetylmuramoyl-(N-acetylglucosamine)-L-alanyl-D-glutamyl-L-lysyl-D-alanyl-D-alanine → ADP + proton + hydrogenphosphate + Undecaprenyl-diphospho-N-acetylmuramoyl-(N-acetylglucosamine)-L-alanyl-D-glutaminyl-L-lysyl-D-alanyl-D-alanine  (cytoplasm)
   Genes: LCACRF28_RS06545

20. glutamine synthetase (uaaGgla), EC 6.3.1.2
   ATP + Ammonium + Undecaprenyl-diphospho-N-acetylmuramoyl-(N-acetylglucosamine)-L-alanyl-gamma-D-glutamyl-L-lysyl-D-alanyl-D-alanine → ADP + proton + hydrogenphosphate + Undecaprenyl-diphospho-N-acetylmuramoyl-(N-acetylglucosamine)-L-alanyl-D-isoglutaminyl-L-lysyl-D-alanyl-D-alanine  (cytoplasm)
   Genes: LCACRF28_RS06545

21. Hexadecanoyl(palmitoyl)-glycerol-3-phosphate O-acyltransferase
   Glycerol 3-phosphate + fa6coa,Iso-C16:0 CoA Isohexadecanoyl-CoA ⇌ 1-hexadecanoyl-sn-glycerol 3-phosphate + Coenzyme A  (cytoplasm)
   Genes: WP_003565428.1 or (LCACRF28_RS07675 and LCACRF28_RS06730)

22. phosphoglucosamine mutase, EC 5.4.2.10
   D-Glucosamine 1-phosphate ⇌ D-Glucosamine 6-phosphate  (cytoplasm)
   Genes: 1051654.3.954_3.peg

23. Stearoyl-glycerol-3-phosphate O-acyltransferase
   Glycerol 3-phosphate + Stearoyl-CoA (n-C18:0CoA) → 1-octadecanoyl-sn-glycerol 3-phosphate + Coenzyme A  (cytoplasm)
   Genes: WP_003565428.1 or (LCACRF28_RS06730 and LCACRF28_RS07675)

24. Tetradecanoyl-CoA(myristoyl)-glycerol-3-phosphate O-acyltransferase
   Glycerol 3-phosphate + Tetradecanoyl-CoA (n-C14:0CoA) ⇌ 1-tetradecanoyl-sn-glycerol 3-phosphate + Coenzyme A  (cytoplasm)
   Genes: WP_003565428.1 or (LCACRF28_RS06730 and LCACRF28_RS07675)

25. Myristoyl-lipoteichoic acid synthesis n=24 linked glucose substituted
   Myristoyllipoteichoic acid (n=24), linked, unsubstituted + 24 UDPglucose ⇌ 24 proton + Myristoyllipoteichoic acid (n=24), linked, glucose substituted + 24 UDP  (cytoplasm)
   Genes: LCACRF28_RS10095 or WP_050553266.1 or WP_003588003.1 or LCACRF28_RS07050 or LCACRF28_RS10100 or LCACRF28_RS12445 or WP_003583911.1 or WP_003584524.1 or LCACRF28_RS07040

26. Palmitoyl-lipoteichoic acid synthesis n=24 linked glucose substituted
   Palmitoyllipoteichoic acid (n=24), linked, unsubstituted + 24 UDPglucose ⇌ 24 proton + Palmitoyllipoteichoic acid (n=24), linked, glucose substituted + 24 UDP  (cytoplasm)
   Genes: LCACRF28_RS10095 or WP_050553266.1 or LCACRF28_RS07050 or LCACRF28_RS10100 or WP_003588003.1 or WP_003584524.1 or LCACRF28_RS07040 or WP_003583911.1 or LCACRF28_RS12445

27. Stearoyl-lipoteichoic acsd synthesis n=24 linked glucose substituted
   Stearoyllipoteichoic acid (n=24), linked, unsubstituted + 24 UDPglucose ⇌ 24 proton + Stearoyllipoteichoic acid (n=24), linked, glucose substituted + 24 UDP  (cytoplasm)
   Genes: WP_003584524.1 or LCACRF28_RS07040 or WP_003583911.1 or LCACRF28_RS12445 or LCACRF28_RS07050 or LCACRF28_RS10100 or WP_003588003.1 or WP_050553266.1 or LCACRF28_RS10095

28. Anteisopentadecanoyl-lipoteichoic acid synthesis n=24 linked glucose substituted
   Anteisopentadecanoyllipoteichoic acid (n=24), linked, unsubstituted + 24 UDPglucose ⇌ Anteisopentadecanoyllipoteichoic acid (n=24), linked, glucose substituted + 24 proton + 24 UDP  (cytoplasm)
   Genes: LCACRF28_RS07040 or WP_003584524.1 or WP_003583911.1 or LCACRF28_RS12445 or LCACRF28_RS10100 or LCACRF28_RS07050 or WP_003588003.1 or WP_050553266.1 or LCACRF28_RS10095

29. Anteisoheptadecanoyl-lipoteichoic acid synthesis n=24 linked glucose substituted
   Anteisoheptadecanoyllipoteichoic acid (n=24), linked, unsubstituted + 24 UDPglucose ⇌ Anteisoheptadecanoyllipoteichoic acid (n=24), linked, glucose substituted + 24 proton + 24 UDP  (cytoplasm)
   Genes: LCACRF28_RS07050 or LCACRF28_RS10100 or WP_003588003.1 or LCACRF28_RS12445 or LCACRF28_RS07040 or WP_003584524.1 or WP_003583911.1 or LCACRF28_RS10095 or WP_050553266.1

30. Isotetradecanoyl-lipoteichoic acid synthesis n=24 linked glucose substituted
   Isotetradecanoyllipoteichoic acid (n=24), linked, unsubstituted + 24 UDPglucose ⇌ 24 proton + Isotetradecanoyllipoteichoic acid (n=24), linked, glucose substituted + 24 UDP  (cytoplasm)
   Genes: WP_050553266.1 or LCACRF28_RS10095 or WP_003583911.1 or LCACRF28_RS07040 or WP_003584524.1 or LCACRF28_RS12445 or WP_003588003.1 or LCACRF28_RS10100 or LCACRF28_RS07050

31. Isopentadecanoyl-lipoteichoic acid synthesis n=24 linked glucose substituted
   Isopentadecanoyllipoteichoic acid (n=24), linked, unsubstituted + 24 UDPglucose ⇌ 24 proton + Isopentadecanoyllipoteichoic acid (n=24), linked, glucose substituted + 24 UDP  (cytoplasm)
   Genes: WP_003588003.1 or LCACRF28_RS10100 or LCACRF28_RS07050 or WP_003583911.1 or WP_003584524.1 or LCACRF28_RS07040 or LCACRF28_RS12445 or LCACRF28_RS10095 or WP_050553266.1

32. Isohexadecanoyl-lipoteichoic acid synthesis n=24 linked glucose substituted
   Isohexadecanoyllipoteichoic acid (n=24), linked, unsubstituted + 24 UDPglucose ⇌ 24 proton + Isohexadecanoyllipoteichoic acid (n=24), linked, glucose substituted + 24 UDP  (cytoplasm)
   Genes: WP_003588003.1 or LCACRF28_RS07050 or LCACRF28_RS10100 or LCACRF28_RS12445 or WP_003583911.1 or LCACRF28_RS07040 or WP_003584524.1 or LCACRF28_RS10095 or WP_050553266.1

33. Isoheptadecanoyl-lipoteichoic acid synthesis n=24 linked glucose substituted
   Isoheptadecanoyllipoteichoic acid (n=24), linked, unsubstituted + 24 UDPglucose ⇌ 24 proton + Isoheptadecanoyllipoteichoic acid (n=24), linked, glucose substituted + 24 UDP  (cytoplasm)
   Genes: WP_050553266.1 or LCACRF28_RS10095 or WP_003583911.1 or WP_003584524.1 or LCACRF28_RS07040 or LCACRF28_RS12445 or WP_003588003.1 or LCACRF28_RS07050 or LCACRF28_RS10100

34. Myristoyl-lipoteichoic acid synthesis n=24 unlinked D-alanine substituted
   24 D-alanine + 24 ATP + Myristoyllipoteichoic acid (n=24), linked, unsubstituted → 24 AMP + 24 Water + Myristoyllipoteichoic acid (n=24), linked, D-alanine substituted + 24 Diphosphate  (cytoplasm)
   Genes: LCACRF28_RS10475

35. Palmitoyl-lipoteichoic acid synthesis n=24 unlinked D-alanine substituted
   24 D-alanine + 24 ATP + Palmitoyllipoteichoic acid (n=24), linked, unsubstituted → 24 AMP + 24 Water + Palmitoyllipoteichoic acid (n=24), linked, D-alanine substituted + 24 Diphosphate  (cytoplasm)
   Genes: LCACRF28_RS10475

36. Stearoyl-lipoteichoic acid synthesis n=24 unlinked D-alanine substituted
   24 D-alanine + 24 ATP + Stearoyllipoteichoic acid (n=24), linked, unsubstituted → 24 AMP + 24 Water + 24 Diphosphate + Stearoyllipoteichoic acid (n=24), linked, D-alanine substituted  (cytoplasm)
   Genes: LCACRF28_RS10475

37. Anteisopentadecanoyl-lipoteichoic acid synthesis n=24 unlinked D-alanine substituted
   Anteisopentadecanoyllipoteichoic acid (n=24), linked, unsubstituted + 24 D-alanine + 24 ATP → Anteisopentadecanoyllipoteichoic acid (n=24), linked, D-alanine substituted + 24 AMP + 24 Water + 24 Diphosphate  (cytoplasm)
   Genes: LCACRF28_RS10475

38. Anteisoheptadecanoyl-lipoteichoic acid synthesis n=24 unlinked D-alanine substituted
   Anteisoheptadecanoyllipoteichoic acid (n=24), linked, unsubstituted + 24 D-alanine + 24 ATP → Anteisoheptadecanoyllipoteichoic acid (n=24), linked, D-alanine substituted + 24 AMP + 24 Water + 24 Diphosphate  (cytoplasm)
   Genes: LCACRF28_RS10475

39. Isotetradecanoyl-lipoteichoic acid synthesis n=24 unlinked D-alanine substituted
   24 D-alanine + 24 ATP + Isotetradecanoyllipoteichoic acid (n=24), linked, unsubstituted → 24 AMP + 24 Water + Isotetradecanoyllipoteichoic acid (n=24), linked, D-alanine substituted + 24 Diphosphate  (cytoplasm)
   Genes: LCACRF28_RS10475

40. Isopentadecanoyl-lipoteichoic acid synthesis n=24 unlinked D-alanine substituted
   24 D-alanine + 24 ATP + Isopentadecanoyllipoteichoic acid (n=24), linked, unsubstituted → 24 AMP + 24 Water + Isopentadecanoyllipoteichoic acid (n=24), linked, D-alanine substituted + 24 Diphosphate  (cytoplasm)
   Genes: LCACRF28_RS10475

41. Isohexadecanoyl-lipoteichoic acid synthesis n=24 unlinked D-alanine substituted
   24 D-alanine + 24 ATP + Isohexadecanoyllipoteichoic acid (n=24), linked, unsubstituted → 24 AMP + 24 Water + Isohexadecanoyllipoteichoic acid (n=24), linked, D-alanine substituted + 24 Diphosphate  (cytoplasm)
   Genes: LCACRF28_RS10475

42. Isoheptadecanoyl-lipoteichoic acid synthesis n=24 unlinked D-alanine substituted
   24 D-alanine + 24 ATP + Isoheptadecanoyllipoteichoic acid (n=24), linked, unsubstituted → 24 AMP + 24 Water + Isoheptadecanoyllipoteichoic acid (n=24), linked, D-alanine substituted + 24 Diphosphate  (cytoplasm)
   Genes: LCACRF28_RS10475

43. UDP-N-acetylenolpyruvoylglucosamine reductase, EC 1.1.1.158
   proton + Nicotinamide adenine dinucleotide phosphate - reduced + UDP-N-acetyl-3-O-(1-carboxyvinyl)-D-glucosamine → Nicotinamide adenine dinucleotide phosphate + UDP-N-acetylmuramate  (cytoplasm)
   Genes: LCACRF28_RS09395 or WP_011674346.1

44. UDP-N-acetylmuramoyl-L-alanine synthetase, EC 6.3.2.8
   L-alanine + ATP + UDP-N-acetylmuramate → ADP + proton + hydrogenphosphate + UDP-N-acetylmuramoyl-L-alanine  (cytoplasm)
   Genes: LCACRF28_RS06265

45. UDP-N-acetylmuramoyl-L-alanyl-D-glutamate synthetase, EC 6.3.2.9
   ATP + D-Glutamate + UDP-N-acetylmuramoyl-L-alanine → ADP + proton + hydrogenphosphate + UDP-N-acetylmuramoyl-L-alanyl-D-glutamate  (cytoplasm)
   Genes: LCACRF28_RS08315 or WP_003565159.1

46. UDP-N-acetylmuramoyl-L-alanyl-D-glutamate:L-lysine ligase
   ATP + L-lysine + UDP-N-acetylmuramoyl-L-alanyl-D-glutamate ⇌ ADP + proton + hydrogenphosphate + UDP-N-acetylmuramoyl-L-alanyl-alpha-D-glutamyl-L-lysine  (cytoplasm)
   Genes: LCACRF28_RS10750 or WP_003569255.1

47. UDP-N-acetylmuramoyl-L-alanyl-D-glutamyl-meso-2,6-diaminopimelate synthetase, EC 6.3.2.13
   meso-2,6-Diaminoheptanedioate + ATP + UDP-N-acetylmuramoyl-L-alanyl-D-glutamate → ADP + proton + hydrogenphosphate + UDP-N-acetylmuramoyl-L-alanyl-D-gamma-glutamyl-meso-2,6-diaminopimelate  (cytoplasm)

48. UDP-N-acetylmuramoyl-L-alanyl-D-glutamyl-meso-2,6-diaminopimeloyl-D-alanyl-D-alanine synthetase, EC 6.3.2.15
   D-Alanyl-D-alanine + ATP + UDP-N-acetylmuramoyl-L-alanyl-D-gamma-glutamyl-meso-2,6-diaminopimelate → ADP + proton + hydrogenphosphate + UDP-N-acetylmuramoyl-L-alanyl-D-glutamyl-meso-2,6-diaminopimeloyl-D-alanyl-D-alanine  (cytoplasm)
   Genes: WP_003581096.1

49. UDP-N-acetylmuramate:NADP+ oxidoreductase
   proton + Nicotinamide adenine dinucleotide - reduced + UDP-N-acetyl-3-O-(1-carboxyvinyl)-D-glucosamine → Nicotinamide adenine dinucleotide + UDP-N-acetylmuramate  (cytoplasm)
   Genes: WP_011674346.1

50. Undecaprenyl diphosphate synthase, EC 2.5.1.31
   Farnesyl diphosphate + 8 Isopentenyl diphosphate → 8 Diphosphate + Undecaprenyl diphosphate  (cytoplasm)

51. URFGTT, EC 2.1.1.-
   2-Octaprenyl-6-methoxy-1,4-benzoquinone + S-Adenosyl-L-methionine → 2-Octaprenyl-3-methyl-6-methoxy-1,4-benzoquinone + S-Adenosyl-L-homocysteine + proton  (cytoplasm)
   Genes: LCACRF28_RS11895

Genes: LCACRF28_RS12265, WP_003583163.1, LCACRF28_RS10475, WP_003564027.1, LCACRF28_RS10480, LCACRF28_RS10490, LCACRF28_RS10485, LCACRF28_RS10750, WP_003569255.1, WP_003565157.1, LCACRF28_RS08320, WP_003566506.1, LCACRF28_RS04615, 1051654.3.2705_5_4.peg, LCACRF28_RS06545, WP_003565428.1, LCACRF28_RS07675, LCACRF28_RS06730, LCACRF28_RS07340, 1051654.3.954_3.peg, LCACRF28_RS10095, WP_050553266.1, WP_003588003.1, LCACRF28_RS07050, LCACRF28_RS10100, LCACRF28_RS12445, WP_003583911.1, LCACRF28_RS07040, WP_003584524.1, LCACRF28_RS08315, WP_003565159.1, LCACRF28_RS06265, LCACRF28_RS09395, WP_011674346.1, LCACRF28_RS10035, WP_003564150.1, WP_003581096.1, LCACRF28_RS11895

Subsystem: Cell wall biosynthesis